Amino Acid Metabolism in Vibrio fluvialis ATCC 33809
Subsystem of EMBL GEMs Vibrio fluvialis ATCC 33809, a genome-scale metabolic model of Vibrio fluvialis ATCC 33809. It holds 4 reactions and 4 genes.
The model file names no subsystems; reactions are grouped by the subsystem or pathway that their identifiers have in BiGG, VMH, KEGG or MetaCyc, so a group may be only a fragment of its pathway.

- L-Alanine + H2O + NAD+ → H+ + NADH + Ammonium + Pyruvate in the cytosol. L-alanine dehydrogenase (EC 1.4.1.1), encoded by ald.
- L-Aspartate 4-semialdehyde + H+ + NADPH + Putrescine → H2O + NADP+ + Carboxyspermidine in the cytosol. Carboxyspermidine dehydrogenase (EC 1.5.1.43), encoded by AL536_RS35470.
- H+ + Carboxyspermidine → CO2 + Spermidine in the cytosol. Carboxynorspermidine decarboxylase (EC 4.1.1.96), encoded by nspC.
- N2-Acetyl-L-ornithine + L-Glutamate ⇌ N-Acetyl-L-glutamate + Ornithine in the cytosol. Ornithine transacetylase (EC 2.3.1.35), encoded by AL536_RS27685.

Genes: ald, nspC, AL536_RS35470, AL536_RS27685